A KEGG organism pathway
Organism: Thermus thermophilus SG0.5JP17-16 (Prokaryotes > Bacteria > Deinococcota > Thermus)
The steps and any description are KEGG's general ones. This genome's genes are matched to them by orthology.

[Reaction sequence 1 (genes listed for only part of it)]
(1) 3,4-Dihydroxyphenylacetate <=> 2-Hydroxy-5-carboxymethylmuconate semialdehyde. Reaction R03303. No gene is listed for this step.
(2) 2-Hydroxy-5-carboxymethylmuconate semialdehyde <=> 5-Carboxymethyl-2-hydroxymuconate. 2-Hydroxy-5-carboxymethylmuconate semialdehyde + NAD+ + H2O <=> 5-Carboxymethyl-2-hydroxymuconate + NADH + H+ (R04418, EC 1.2.1.60). Catalysed by 5-carboxymethyl-2-hydroxymuconic-semialdehyde dehydrogenase: Ththe16_0955.
(3) 5-Carboxymethyl-2-hydroxymuconate => 5-Carboxy-2-oxohept-3-enedioate. Reaction R04379. No gene is listed for this step.
(4) 5-Carboxy-2-oxohept-3-enedioate => 2-Hydroxyhepta-2,4-dienedioate. 5-Carboxy-2-oxohept-3-enedioate <=> 2-Hydroxyhepta-2,4-dienedioate + CO2 (R04380, EC 4.1.1.68). Catalysed by 5-oxopent-3-ene-1,2,5-tricarboxylate decarboxylase / 2-hydroxyhepta-2,4-diene-1,7-dioate isomerase: Ththe16_0954.
(5) 2-Hydroxyhepta-2,4-dienedioate <=> 2-Oxohept-3-enedioate. 2-Oxohept-3-enedioate <=> 2-Hydroxyhepta-2,4-dienedioate (R04134, EC 5.3.3.-). Catalysed by 5-oxopent-3-ene-1,2,5-tricarboxylate decarboxylase / 2-hydroxyhepta-2,4-diene-1,7-dioate isomerase: Ththe16_0954.

[Further reactions]
L-Tyrosine <=> 3-(4-Hydroxyphenyl)pyruvate. L-Tyrosine + 2-Oxoglutarate <=> 3-(4-Hydroxyphenyl)pyruvate + L-Glutamate (R00734, EC 2.6.1.1, 2.6.1.9). Catalysed by aspartate aminotransferase: Ththe16_0341; histidinol-phosphate aminotransferase: Ththe16_0428, Ththe16_2306.
4-Hydroxyphenylacetate => 3,4-Dihydroxyphenylacetate. 4-Hydroxyphenylacetate + Oxygen + NADH + H+ <=> 3,4-Dihydroxyphenylacetate + NAD+ + H2O (R02698, EC 1.14.14.9). Catalysed by 4-hydroxyphenylacetate 3-monooxygenase: Ththe16_0956; flavin reductase (NADH): Ththe16_0957.
Succinate semialdehyde => Succinate. Succinate semialdehyde + NAD+ + H2O <=> Succinate + NADH + H+ (R00713, EC 1.2.1.16). Catalysed by succinate-semialdehyde dehydrogenase / glutarate-semialdehyde dehydrogenase: Ththe16_1013.
Succinate semialdehyde => Succinate. Succinate semialdehyde + NADP+ + H2O <=> Succinate + NADPH + H+ (R00714, EC 1.2.1.16, 1.2.1.79). Catalysed by succinate-semialdehyde dehydrogenase / glutarate-semialdehyde dehydrogenase: Ththe16_1013.
3-Hydroxyphenylacetate => 3,4-Dihydroxyphenylacetate. 3-Hydroxyphenylacetate + Oxygen + NADH + H+ <=> 3,4-Dihydroxyphenylacetate + NAD+ + H2O (R03299, EC 1.14.14.9). Catalysed by 4-hydroxyphenylacetate 3-monooxygenase: Ththe16_0956; flavin reductase (NADH): Ththe16_0957.
3,4-Dihydroxyphenylethyleneglycol <=> 3,4-Dihydroxymandelaldehyde. 3,4-Dihydroxyphenylethyleneglycol + NAD+ <=> 3,4-Dihydroxymandelaldehyde + NADH + H+ (R04880, EC 1.1.1.1). Catalysed by alcohol dehydrogenase, propanol-preferring: Ththe16_0985.

Name of this pathway: Tyrosine metabolism - Thermus thermophilus SG0.5JP17-16
KEGG pathway tts00350
Class: Metabolism > Amino acid metabolism
